Fatty acid metabolism - Pseudomonas sp. NBB
KEGG pathway psnd01212
Organism: Pseudomonas sp. NBB (Prokaryotes > Bacteria > other Gammaproteobacteria > Pseudomonas)
Derived from the reference map by orthology, which does not show that the pathway is active here.
Only part of this genome's gene assignments is listed here.
Class: Pathway map

beta-Oxidation (module M00087, complete in this genome)
Step 1: Palmitoyl-CoA => trans-Hexadec-2-enoyl-CoA. Reaction R01279.
Step 2: trans-Hexadec-2-enoyl-CoA <=> (S)-3-Hydroxyhexadecanoyl-CoA. (S)-3-Hydroxyhexadecanoyl-CoA <=> trans-Hexadec-2-enoyl-CoA + H2O (R04738, EC 4.2.1.17). Catalysed by 3-hydroxyacyl-CoA dehydrogenase / enoyl-CoA hydratase / 3-hydroxybutyryl-CoA epimerase / enoyl-CoA isomerase: fadB (NY023_08880).
Step 3: (S)-3-Hydroxyhexadecanoyl-CoA <=> 3-Oxopalmitoyl-CoA. (S)-3-Hydroxyhexadecanoyl-CoA + NAD+ <=> 3-Oxopalmitoyl-CoA + NADH + H+ (R04737, EC 1.1.1.35). Catalysed by 3-hydroxyacyl-CoA dehydrogenase / enoyl-CoA hydratase / 3-hydroxybutyryl-CoA epimerase / enoyl-CoA isomerase: fadB.
Step 4: 3-Oxopalmitoyl-CoA <=> Tetradecanoyl-CoA + Acetyl-CoA. Tetradecanoyl-CoA + Acetyl-CoA <=> CoA + 3-Oxopalmitoyl-CoA (R03991, EC 2.3.1.16). Catalysed by acetyl-CoA acyltransferase: fadA (NY023_08885).
Step 5: Tetradecanoyl-CoA => trans-Tetradec-2-enoyl-CoA. Reaction R03990.
Step 6: trans-Tetradec-2-enoyl-CoA <=> (S)-3-Hydroxytetradecanoyl-CoA. (S)-3-Hydroxytetradecanoyl-CoA <=> trans-Tetradec-2-enoyl-CoA + H2O (R04740, EC 4.2.1.17). Catalysed by 3-hydroxyacyl-CoA dehydrogenase / enoyl-CoA hydratase / 3-hydroxybutyryl-CoA epimerase / enoyl-CoA isomerase: fadB.
Step 7: (S)-3-Hydroxytetradecanoyl-CoA <=> 3-Oxotetradecanoyl-CoA. (S)-3-Hydroxytetradecanoyl-CoA + NAD+ <=> 3-Oxotetradecanoyl-CoA + NADH (R04739, EC 1.1.1.35). Catalysed by 3-hydroxyacyl-CoA dehydrogenase / enoyl-CoA hydratase / 3-hydroxybutyryl-CoA epimerase / enoyl-CoA isomerase: fadB.
Step 8: 3-Oxotetradecanoyl-CoA <=> Lauroyl-CoA + Acetyl-CoA. Lauroyl-CoA + Acetyl-CoA <=> CoA + 3-Oxotetradecanoyl-CoA (R03858, EC 2.3.1.16). Catalysed by acetyl-CoA acyltransferase: fadA.
Step 9: Lauroyl-CoA => 2-trans-Dodecenoyl-CoA. Reaction R03857.
Step 10: 2-trans-Dodecenoyl-CoA <=> (S)-3-Hydroxydodecanoyl-CoA. (S)-3-Hydroxydodecanoyl-CoA <=> 2-trans-Dodecenoyl-CoA + H2O (R04170, EC 4.2.1.17). Catalysed by 3-hydroxyacyl-CoA dehydrogenase / enoyl-CoA hydratase / 3-hydroxybutyryl-CoA epimerase / enoyl-CoA isomerase: fadB.
Step 11: (S)-3-Hydroxydodecanoyl-CoA <=> 3-Oxododecanoyl-CoA. (S)-3-Hydroxydodecanoyl-CoA + NAD+ <=> 3-Oxododecanoyl-CoA + NADH + H+ (R04741, EC 1.1.1.35). Catalysed by 3-hydroxyacyl-CoA dehydrogenase / enoyl-CoA hydratase / 3-hydroxybutyryl-CoA epimerase / enoyl-CoA isomerase: fadB.
Step 12: 3-Oxododecanoyl-CoA <=> Decanoyl-CoA + Acetyl-CoA. Decanoyl-CoA + Acetyl-CoA <=> CoA + 3-Oxododecanoyl-CoA (R04742, EC 2.3.1.16). Catalysed by acetyl-CoA acyltransferase: fadA.
Step 13: Decanoyl-CoA => trans-Dec-2-enoyl-CoA. Reaction R04754.
Step 14: trans-Dec-2-enoyl-CoA <=> (S)-Hydroxydecanoyl-CoA. (S)-Hydroxydecanoyl-CoA <=> trans-Dec-2-enoyl-CoA + H2O (R04744, EC 4.2.1.17). Catalysed by 3-hydroxyacyl-CoA dehydrogenase / enoyl-CoA hydratase / 3-hydroxybutyryl-CoA epimerase / enoyl-CoA isomerase: fadB.
Step 15: (S)-Hydroxydecanoyl-CoA <=> 3-Oxodecanoyl-CoA. Reaction R04743.
Step 16: 3-Oxodecanoyl-CoA <=> Octanoyl-CoA + Acetyl-CoA. Octanoyl-CoA + Acetyl-CoA <=> CoA + 3-Oxodecanoyl-CoA (R03778, EC 2.3.1.16). Catalysed by acetyl-CoA acyltransferase: fadA.
Step 17: Octanoyl-CoA => trans-Oct-2-enoyl-CoA. Reaction R03777.
Step 18: trans-Oct-2-enoyl-CoA <=> (S)-3-Hydroxyoctanoyl-CoA. (S)-3-Hydroxyoctanoyl-CoA <=> trans-Oct-2-enoyl-CoA + H2O (R04746, EC 4.2.1.17). Catalysed by 3-hydroxyacyl-CoA dehydrogenase / enoyl-CoA hydratase / 3-hydroxybutyryl-CoA epimerase / enoyl-CoA isomerase: fadB.
Step 19: (S)-3-Hydroxyoctanoyl-CoA <=> 3-Oxooctanoyl-CoA. (S)-3-Hydroxyoctanoyl-CoA + NAD+ <=> 3-Oxooctanoyl-CoA + NADH + H+ (R04745, EC 1.1.1.35). Catalysed by 3-hydroxyacyl-CoA dehydrogenase / enoyl-CoA hydratase / 3-hydroxybutyryl-CoA epimerase / enoyl-CoA isomerase: fadB.
Step 20: 3-Oxooctanoyl-CoA <=> Hexanoyl-CoA + Acetyl-CoA. Hexanoyl-CoA + Acetyl-CoA <=> CoA + 3-Oxooctanoyl-CoA (R04747, EC 2.3.1.16). Catalysed by acetyl-CoA acyltransferase: fadA.
Step 21: Hexanoyl-CoA => trans-Hex-2-enoyl-CoA. Hexanoyl-CoA + FAD <=> trans-Hex-2-enoyl-CoA + FADH2 (R04751, EC 1.3.8.1). Catalysed by butyryl-CoA dehydrogenase: NY023_09550.
Step 22: trans-Hex-2-enoyl-CoA <=> (S)-Hydroxyhexanoyl-CoA. (S)-Hydroxyhexanoyl-CoA <=> trans-Hex-2-enoyl-CoA + H2O (R04749, EC 4.2.1.17). Catalysed by 3-hydroxyacyl-CoA dehydrogenase / enoyl-CoA hydratase / 3-hydroxybutyryl-CoA epimerase / enoyl-CoA isomerase: fadB.
Step 23: (S)-Hydroxyhexanoyl-CoA <=> 3-Oxohexanoyl-CoA. (S)-Hydroxyhexanoyl-CoA + NAD+ <=> 3-Oxohexanoyl-CoA + NADH + H+ (R04748, EC 1.1.1.35). Catalysed by 3-hydroxyacyl-CoA dehydrogenase / enoyl-CoA hydratase / 3-hydroxybutyryl-CoA epimerase / enoyl-CoA isomerase: fadB.
Step 24: 3-Oxohexanoyl-CoA <=> Butanoyl-CoA + Acetyl-CoA. Acetyl-CoA + Butanoyl-CoA <=> CoA + 3-Oxohexanoyl-CoA (R01177, EC 2.3.1.16). Catalysed by acetyl-CoA acyltransferase: fadA.
Step 25: Butanoyl-CoA <=> Crotonoyl-CoA. Butanoyl-CoA + FAD <=> FADH2 + Crotonoyl-CoA (R01175, EC 1.3.8.1). Catalysed by butyryl-CoA dehydrogenase: NY023_09550.
Step 26: Crotonoyl-CoA <=> (S)-3-Hydroxybutanoyl-CoA. (S)-3-Hydroxybutanoyl-CoA <=> Crotonoyl-CoA + H2O (R03026, EC 4.2.1.17). Catalysed by 3-hydroxyacyl-CoA dehydrogenase / enoyl-CoA hydratase / 3-hydroxybutyryl-CoA epimerase / enoyl-CoA isomerase: fadB.
Step 27: (S)-3-Hydroxybutanoyl-CoA <=> Acetoacetyl-CoA. (S)-3-Hydroxybutanoyl-CoA + NAD+ <=> Acetoacetyl-CoA + NADH + H+ (R01975, EC 1.1.1.35). Catalysed by 3-hydroxyacyl-CoA dehydrogenase / enoyl-CoA hydratase / 3-hydroxybutyryl-CoA epimerase / enoyl-CoA isomerase: fadB.
Step 28: Acetoacetyl-CoA <=> Acetyl-CoA. 2 Acetyl-CoA <=> CoA + Acetoacetyl-CoA (R00238, EC 2.3.1.16). Catalysed by acetyl-CoA acyltransferase: fadA.

Further reactions
Acetyl-[acyl-carrier protein] + Malonyl-[acyl-carrier protein] => Acetoacetyl-[acp]. Acetyl-[acyl-carrier protein] + Malonyl-[acyl-carrier protein] <=> Acetoacetyl-[acp] + CO2 + Acyl-carrier protein (R04355, EC 2.3.1.179, 2.3.1.41). Catalysed by 3-oxoacyl-[acyl-carrier-protein] synthase I: fabB (NY023_18770); 3-oxoacyl-[acyl-carrier-protein] synthase II: fabF (NY023_08045).
(3R)-3-Hydroxybutanoyl-[acyl-carrier protein] => But-2-enoyl-[acyl-carrier protein]. (3R)-3-Hydroxybutanoyl-[acyl-carrier protein] <=> But-2-enoyl-[acyl-carrier protein] + H2O (R04428, EC 4.2.1.59). Catalysed by 3-hydroxyacyl-[acyl-carrier protein] dehydratase / trans-2-decenoyl-[acyl-carrier protein] isomerase: fabA (NY023_18765).
Butyryl-[acp] + Malonyl-[acyl-carrier protein] => 3-Oxohexanoyl-[acp]. Butyryl-[acp] + Malonyl-[acyl-carrier protein] <=> 3-Oxohexanoyl-[acp] + CO2 + Acyl-carrier protein (R04952, EC 2.3.1.179, 2.3.1.41). Catalysed by 3-oxoacyl-[acyl-carrier-protein] synthase I: fabB; 3-oxoacyl-[acyl-carrier-protein] synthase II: fabF.
(3R)-3-Hydroxyhexanoyl-[acyl-carrier protein] => trans-Hex-2-enoyl-[acp]. (3R)-3-Hydroxyhexanoyl-[acyl-carrier protein] <=> trans-Hex-2-enoyl-[acp] + H2O (R04954, EC 4.2.1.59). Catalysed by 3-hydroxyacyl-[acyl-carrier protein] dehydratase / trans-2-decenoyl-[acyl-carrier protein] isomerase: fabA.
Hexanoyl-[acp] + Malonyl-[acyl-carrier protein] => 3-Oxooctanoyl-[acp]. Hexanoyl-[acp] + Malonyl-[acyl-carrier protein] <=> 3-Oxooctanoyl-[acp] + CO2 + Acyl-carrier protein (R04957, EC 2.3.1.179, 2.3.1.41). Catalysed by 3-oxoacyl-[acyl-carrier-protein] synthase I: fabB; 3-oxoacyl-[acyl-carrier-protein] synthase II: fabF.
(3R)-3-Hydroxyoctanoyl-[acyl-carrier protein] => trans-Oct-2-enoyl-[acp]. (3R)-3-Hydroxyoctanoyl-[acyl-carrier protein] <=> trans-Oct-2-enoyl-[acp] + H2O (R04537, EC 4.2.1.59). Catalysed by 3-hydroxyacyl-[acyl-carrier protein] dehydratase / trans-2-decenoyl-[acyl-carrier protein] isomerase: fabA.
Octanoyl-[acp] + Malonyl-[acyl-carrier protein] => 3-Oxodecanoyl-[acp]. Octanoyl-[acp] + Malonyl-[acyl-carrier protein] <=> 3-Oxodecanoyl-[acp] + CO2 + Acyl-carrier protein (R04960, EC 2.3.1.179, 2.3.1.41). Catalysed by 3-oxoacyl-[acyl-carrier-protein] synthase I: fabB; 3-oxoacyl-[acyl-carrier-protein] synthase II: fabF.
(3R)-3-Hydroxydecanoyl-[acyl-carrier protein] => trans-Dec-2-enoyl-[acp]. (3R)-3-Hydroxydecanoyl-[acyl-carrier protein] <=> trans-Dec-2-enoyl-[acp] + H2O (R04535, EC 4.2.1.59). Catalysed by 3-hydroxyacyl-[acyl-carrier protein] dehydratase / trans-2-decenoyl-[acyl-carrier protein] isomerase: fabA.
Decanoyl-[acp] + Malonyl-[acyl-carrier protein] => 3-Oxododecanoyl-[acp]. Decanoyl-[acp] + Malonyl-[acyl-carrier protein] <=> 3-Oxododecanoyl-[acp] + CO2 + Acyl-carrier protein (R04963, EC 2.3.1.179, 2.3.1.41). Catalysed by 3-oxoacyl-[acyl-carrier-protein] synthase I: fabB; 3-oxoacyl-[acyl-carrier-protein] synthase II: fabF.
(3R)-3-Hydroxydodecanoyl-[acyl-carrier protein] => trans-Dodec-2-enoyl-[acp]. (3R)-3-Hydroxydodecanoyl-[acyl-carrier protein] <=> trans-Dodec-2-enoyl-[acp] + H2O (R04965, EC 4.2.1.59). Catalysed by 3-hydroxyacyl-[acyl-carrier protein] dehydratase / trans-2-decenoyl-[acyl-carrier protein] isomerase: fabA.
Dodecanoyl-[acyl-carrier protein] + Malonyl-[acyl-carrier protein] => 3-Oxotetradecanoyl-[acp]. Dodecanoyl-[acyl-carrier protein] + Malonyl-[acyl-carrier protein] <=> 3-Oxotetradecanoyl-[acp] + CO2 + Acyl-carrier protein (R04726, EC 2.3.1.179, 2.3.1.41). Catalysed by 3-oxoacyl-[acyl-carrier-protein] synthase I: fabB; 3-oxoacyl-[acyl-carrier-protein] synthase II: fabF.
(3R)-3-Hydroxytetradecanoyl-[acyl-carrier protein] => trans-Tetradec-2-enoyl-[acp]. (3R)-3-Hydroxytetradecanoyl-[acyl-carrier protein] <=> trans-Tetradec-2-enoyl-[acp] + H2O (R04568, EC 4.2.1.59). Catalysed by 3-hydroxyacyl-[acyl-carrier protein] dehydratase / trans-2-decenoyl-[acyl-carrier protein] isomerase: fabA.
Tetradecanoyl-[acp] + Malonyl-[acyl-carrier protein] => 3-Oxohexadecanoyl-[acp]. Tetradecanoyl-[acp] + Malonyl-[acyl-carrier protein] <=> 3-Oxohexadecanoyl-[acp] + CO2 + Acyl-carrier protein (R04968, EC 2.3.1.179, 2.3.1.41). Catalysed by 3-oxoacyl-[acyl-carrier-protein] synthase I: fabB; 3-oxoacyl-[acyl-carrier-protein] synthase II: fabF.
(3R)-3-Hydroxypalmitoyl-[acyl-carrier protein] => trans-Hexadec-2-enoyl-[acp]. (3R)-3-Hydroxypalmitoyl-[acyl-carrier protein] <=> trans-Hexadec-2-enoyl-[acp] + H2O (R04544, EC 4.2.1.59). Catalysed by 3-hydroxyacyl-[acyl-carrier protein] dehydratase / trans-2-decenoyl-[acyl-carrier protein] isomerase: fabA.
Acetyl-CoA => Malonyl-CoA. ATP + Acetyl-CoA + HCO3- <=> ADP + Orthophosphate + Malonyl-CoA (R00742, EC 6.4.1.2). Catalysed by acetyl-CoA carboxylase, biotin carboxylase subunit: accC (NY023_02840); acetyl-CoA carboxylase carboxyl transferase subunit beta: accD (NY023_08250).
Hexadecanoic acid => Palmitoyl-CoA. ATP + Hexadecanoic acid + CoA <=> AMP + Palmitoyl-CoA + Diphosphate (R01280, EC 6.2.1.3). Catalysed by long-chain-fatty-acid---CoA ligase: fadD1 (NY023_20455), fadD2 (NY023_20460).
Hexadecanoyl-[acp] => 3-Oxostearoyl-[acp]. Hexadecanoyl-[acp] + Malonyl-[acyl-carrier protein] <=> 3-Oxostearoyl-[acp] + Acyl-carrier protein + CO2 (R07762, EC 2.3.1.179, 2.3.1.41). Catalysed by 3-oxoacyl-[acyl-carrier-protein] synthase I: fabB; 3-oxoacyl-[acyl-carrier-protein] synthase II: fabF.

Modules complete in this genome
beta-Oxidation, acyl-CoA synthesis (M00086)
beta-Oxidation (M00087)
